One subsystem of 823.3332 (emmamglass/ProbioticsAndWomensHealth), a genome-scale metabolic model of Parabacteroides distasonis: 6 reactions and 1 gene.
The model file names no subsystems; reactions are grouped by the subsystem or pathway that their identifiers have in BiGG, VMH, KEGG or MetaCyc, so a group may be only a fragment of its pathway.
Identifiers like pdi:BDI_2063 are KEGG genes, often of other species, which seem to stand in for this genome's matching genes.

1. 2-(2'-methylthio)ethylmalate hydroxymutase, EC 5.4.4.-
   2-(2'-Methylthio)ethylmalate <-> 3-(2'-Methylthio)ethylmalate  (cytosol)
   Genes: pdi:BDI_2063

2. 2-(3'-methylthio)heptylmalate hydroxymutase, EC 5.4.4.-
   2-(7'-Methylthio)heptylmalate <-> 3-(7'-Methylthio)heptylmalate  (cytosol)
   Genes: pdi:BDI_2063

3. 2-(3'-methylthio)butylmalate hydroxymutase, EC 5.4.4.-
   2-(4'-Methylthio)butylmalate <-> 3-(4'-Methylthio)butylmalate  (cytosol)
   Genes: pdi:BDI_2063

4. 2-(3'-methylthio)pentylmalate hydroxymutase, EC 5.4.4.-
   2-(5'-Methylthio)pentylmalate <-> 3-(5'-Methylthio)pentylmalate  (cytosol)
   Genes: pdi:BDI_2063

5. 2-(3'-methylthio)hexylmalate hydroxymutase, EC 5.4.4.-
   2-(6'-Methylthio)hexylmalate <-> 3-(6'-Methylthio)hexylmalate  (cytosol)
   Genes: pdi:BDI_2063

6. 2-(3'-methylthio)propylmalate hydroxymutase, EC 5.4.4.-
   2-(3'-Methylthio)propylmalate <-> 3-(3'-Methylthio)propylmalate  (cytosol)
   Genes: pdi:BDI_2063

Subsystem: Glucosinolate biosynthesis